A KEGG organism pathway
Organism: Geobacillus sp. Y4.1MC1 (Prokaryotes > Bacteria > Bacilli > Geobacillus)
Projected from a reference pathway through KEGG orthologs, so not all of it need apply to this organism.
Only part of this genome's gene assignments is listed here.

Reaction sequence 1:
(1) L-Serine => O-Acetyl-L-serine. L-Serine + Acetyl-CoA <=> O-Acetyl-L-serine + CoA (R00586, EC 2.3.1.30). Catalysed by serine O-acetyltransferase: GY4MC1_0088.
(2) O-Acetyl-L-serine + Hydrogen sulfide => L-Cysteine. O-Acetyl-L-serine + Hydrogen sulfide <=> L-Cysteine + Acetate (R00897, EC 2.5.1.47). Catalysed by cysteine synthase: GY4MC1_0069, GY4MC1_1621.

Reaction sequence 2 (genes listed for only part of it):
(1) Sulfate <=> Adenylyl sulfate. ATP + Sulfate <=> Diphosphate + Adenylyl sulfate (R00529, EC 2.7.7.4). Catalysed by sulfate adenylyltransferase: GY4MC1_3366.
(2) Adenylyl sulfate => 3'-Phosphoadenylyl sulfate. ATP + Adenylyl sulfate <=> ADP + 3'-Phosphoadenylyl sulfate (R00509, EC 2.7.1.25). Catalysed by adenylylsulfate kinase: GY4MC1_3367.
(3) 3'-Phosphoadenylyl sulfate => Sulfite. Thioredoxin + 3'-Phosphoadenylyl sulfate <=> Thioredoxin disulfide + Sulfite + Adenosine 3',5'-bisphosphate (R02021, EC 1.8.4.8). Catalysed by phosphoadenosine phosphosulfate reductase: GY4MC1_3365.
(4) Sulfite <=> Hydrogen sulfide. Reaction R00858 or R00859.

Further reactions:
- Thiosulfate => Tetrathionate. 2 Thiosulfate + Decylubiquinone <=> Tetrathionate + Decylubiquinol (R07177, EC 1.8.5.2). Catalysed by thiosulfate dehydrogenase (quinone) large subunit: GY4MC1_1422.
- 3'-Phosphoadenylyl sulfate => Adenylyl sulfate. 3'-Phosphoadenylyl sulfate + H2O <=> Adenylyl sulfate + Orthophosphate (R00508, EC 3.1.3.7). Catalysed by bifunctional oligoribonuclease and PAP phosphatase NrnA: GY4MC1_0821.
- O-Succinyl-L-homoserine + Hydrogen sulfide => Succinate + L-Homocysteine. O-Succinyl-L-homoserine + Hydrogen sulfide <=> L-Homocysteine + Succinate (R01288, EC 2.5.1.48). Catalysed by cystathionine gamma-synthase: GY4MC1_2992.
- L-Homocysteine => Hydrogen sulfide. L-Homocysteine + H2O <=> Hydrogen sulfide + Ammonia + 2-Oxobutanoate (R01283, EC 4.4.1.2). Catalysed by cystathionine gamma-lyase / homocysteine desulfhydrase: GY4MC1_1027.
- Thiosulfate => Sulfite. Thiosulfate + Cyanide ion <=> Sulfite + Thiocyanate (R01931, EC 2.8.1.1). Catalysed by thiosulfate/3-mercaptopyruvate sulfurtransferase: GY4MC1_1650.
- L-Homoserine => O-Succinyl-L-homoserine. Succinyl-CoA + L-Homoserine <=> CoA + O-Succinyl-L-homoserine (R01777, EC 2.3.1.46). Catalysed by homoserine O-succinyltransferase/O-acetyltransferase: GY4MC1_2067.
- Taurine => Sulfite. Taurine + 2-Oxoglutarate + Oxygen <=> Sulfite + Aminoacetaldehyde + Succinate + CO2 (R05320, EC 1.14.11.17). Catalysed by taurine dioxygenase: GY4MC1_2372.
- Alkanesulfonate => Sulfite. Alkanesulfonate + Reduced FMN + Oxygen <=> Aldehyde + FMN + Sulfite + H2O (R07210, EC 1.14.14.5). Catalysed by FMN reductase: GY4MC1_0248, GY4MC1_0886, GY4MC1_2574; alkanesulfonate monooxygenase: GY4MC1_0243, GY4MC1_0887.
- Dimethyl sulfone => Methanesulfonic acid. Dimethyl sulfone + 2 Reduced FMN + 2 Oxygen <=> Methanesulfonic acid + Formaldehyde + 2 FMN + 2 H2O (R10203, EC 1.14.14.35). Catalysed by dimethylsulfone monooxygenase: GY4MC1_2565, GY4MC1_2573.
- Methanesulfonic acid => Sulfite. Methanesulfonic acid + Reduced FMN + Oxygen <=> FMN + Sulfite + H2O + Formaldehyde (R10206, EC 1.14.14.34, 1.14.14.5). Catalysed by FMN reductase: GY4MC1_0248, GY4MC1_0886, GY4MC1_2574; alkanesulfonate monooxygenase: GY4MC1_0243, GY4MC1_0887.

Other genes on the map:
- GY4MC1_2371: ABC transporter related protein [K10831; EC 7.6.2.7]
- GY4MC1_2370: aliphatic sulfonates family ABC transporter, periplasmic ligand-binding protein [K15551]
- GY4MC1_0884: aliphatic sulfonates family ABC transporter, periplasmic ligand-binding protein [K15553]
- GY4MC1_0244: ABC transporter related protein [K15555; EC 7.6.2.14]
- GY4MC1_0883: ABC transporter related protein [K15555; EC 7.6.2.14]
- GY4MC1_2571: ABC transporter related protein [K15555; EC 7.6.2.14]

The pathway described above: Sulfur metabolism - Geobacillus sp. Y4.1MC1
KEGG pathway gmc00920
Class: Metabolism > Energy metabolism

Modules complete in this genome:
- Cysteine biosynthesis, serine => cysteine (M00021)
